Pathway: Fluorobenzoate degradation - Cobetia sp. cqz5-12
KEGG pathway cobc00364
Organism: Cobetia sp. cqz5-12 (Prokaryotes > Bacteria > other Gammaproteobacteria > Cobetia)
Derived from the reference map by orthology, which does not show that the pathway is active here.
Only part of this genome's gene assignments is listed here.
Class: Metabolism > Xenobiotics biodegradation and metabolism

Reactions
  5-Fluoromuconolactone => 2-Maleylacetate. 5-Fluoromuconolactone + H2O <=> 2-Maleylacetate + Hydrofluoric acid (R08120, EC 3.1.1.45). Catalysed by carboxymethylenebutenolidase: F8A90_11485.
  4-Fluoromuconolactone => 2-Maleylacetate. 4-Fluoromuconolactone + H2O <=> 2-Maleylacetate + Hydrofluoric acid (R08121, EC 3.1.1.45). Catalysed by carboxymethylenebutenolidase: F8A90_11485.
